GCA_900200035.1 (dienerlab/2026_strain_course): UTP and CTP dephosphorylation II
Organism: an organism or community that the file does not name
17 reactions and 21 genes.

1. ATP diphosphohydrolase (phosphate-forming), EC 3.6.1.5
   2 H2O + ATP => 2 Phosphate + 3 H+ + AMP  (cytosol)
   Genes: FZTC01000017_1_288

2. ATP phosphohydrolase (protein-secreting), EC 7.3.2.7
   H2O + ATP => Phosphate + H+ + ADP  (cytosol)
   Genes: FZTC01000003_1_77 or FZTC01000003_1_67 or FZTC01000009_1_37 or FZTC01000010_1_142 or FZTC01000015_1_132 or FZTC01000015_1_239 or FZTC01000015_1_240 or FZTC01000015_1_259 or FZTC01000015_1_822 or FZTC01000017_1_222 or FZTC01000017_1_288 or FZTC01000019_1_161 or FZTC01000019_1_694 or FZTC01000020_1_105 or FZTC01000021_1_65 or FZTC01000023_1_77 or FZTC01000028_1_4 or FZTC01000042_1_3 or FZTC01000052_1_79

3. ADP phosphohydrolase, EC 3.6.1.5
   H2O + ADP => Phosphate + 2 H+ + AMP  (cytosol)
   Genes: FZTC01000017_1_288

4. UDP phosphohydrolase, EC 3.6.1.5
   H2O + UDP => Phosphate + 2 H+ + UMP  (cytosol)
   Genes: FZTC01000017_1_288

5. UTP phosphohydrolase, EC 3.6.1.5
   H2O + UTP => Phosphate + H+ + UDP  (cytosol)
   Genes: FZTC01000017_1_288

6. GDP phosphohydrolase, EC 3.6.1.5
   H2O + GDP => Phosphate + 2 H+ + GMP  (cytosol)
   Genes: FZTC01000017_1_288

7. GTP phosphohydrolase (vesicle-releasing), EC 3.6.1.5
   H2O + GTP => Phosphate + H+ + GDP  (cytosol)
   Genes: FZTC01000017_1_288

8. UTP:ammonia ligase(ADP-forming), EC 6.3.4.2
   NH3 + ATP + UTP => Phosphate + 2 H+ + ADP + CTP  (cytosol)
   Genes: FZTC01000012_1_220

9. CTP phosphohydrolase, EC 3.6.1.5
   H2O + CTP => Phosphate + H+ + CDP  (cytosol)
   Genes: FZTC01000017_1_288

10. CDP phosphohydrolase, EC 3.6.1.5
   H2O + CDP => Phosphate + 2 H+ + CMP  (cytosol)
   Genes: FZTC01000017_1_288

11. UTP:L-glutamine amido-ligase (ADP-forming), EC 6.3.4.2
   H2O + ATP + L-Glutamine + UTP => Phosphate + 2 H+ + ADP + L-Glutamate + CTP  (cytosol)
   Genes: FZTC01000012_1_220

12. ITP phosphohydrolase, EC 3.6.1.5
   H2O + ITP => Phosphate + H+ + IDP  (cytosol)
   Genes: FZTC01000017_1_288

13. IDP phosphohydrolase, EC 3.6.1.5
   H2O + IDP => Phosphate + 2 H+ + IMP  (cytosol)
   Genes: FZTC01000017_1_288

14. dTTP nucleotidohydrolase, EC 3.6.1.5
   H2O + TTP => Phosphate + H+ + dTDP  (cytosol)
   Genes: FZTC01000017_1_288

15. dTDP phosphohydrolase, EC 3.6.1.5
   H2O + dTDP => Phosphate + 2 H+ + dTMP  (cytosol)
   Genes: FZTC01000017_1_288

16. ATP diphosphohydrolase (phosphate-forming), EC 3.6.1.5
   2 H2O + UTP => 2 Phosphate + 3 H+ + UMP  (cytosol)
   Genes: FZTC01000017_1_288

17. rxn13771, EC 3.6.1.54
   2 H+ + O2 + 2 NADH => 2 H2O + 2 NAD  (cytosol)
   Genes: FZTC01000015_1_338 or FZTC01000017_1_288